Lachnospiraceae_species_MODEL (pavan-kumar-s/community_modelling): Reactions with no subsystem
Organism: an organism or community that the file does not name
98 reactions and 142 genes.

1. pyruvate ferredoxin oxidoreductase, EC 1.2.7.1
   CO2 + Acetyl-CoA + H+ + Reducedferredoxin <-> CoA + Pyruvate + Oxidizedferredoxin  (cytosol)
   Genes: Lachnospiraceae_species.CDS.1586 or Lachnospiraceae_species.CDS.1585 or (Lachnospiraceae_species.CDS.1005 and Lachnospiraceae_species.CDS.1191) or Lachnospiraceae_species.CDS.1587 or Lachnospiraceae_species.CDS.1584

2. UTP:pyruvate 2-O-phosphotransferase, EC 2.7.1.40
   Pyruvate + UTP -> UDP + Phosphoenolpyruvate + H+  (cytosol)
   Genes: Lachnospiraceae_species.CDS.825

3. CTP:pyruvate 2-O-phosphotransferase, EC 2.7.1.40
   Pyruvate + CTP -> Phosphoenolpyruvate + H+ + CDP  (cytosol)
   Genes: Lachnospiraceae_species.CDS.825

4. hydrogen:ferredoxin oxidoreductase, EC 1.12.7.2, 1.12.99.-
   2 H+ + 2 Reducedferredoxin <-> 2 Oxidizedferredoxin + H2  (cytosol)
   Genes: Lachnospiraceae_species.CDS.381 or Lachnospiraceae_species.CDS.373

5. (S,S)-Butane-2,3-diol:NAD+ oxidoreductase
   NAD + (S,S)-2,3-Butanediol <-> NADH + H+ + (S)-Acetoin  (cytosol)
   Genes: Lachnospiraceae_species.CDS.1472

6. DNA replication
   -> DNA replication  (cytosol)
   Genes: Lachnospiraceae_species.CDS.1183 or Lachnospiraceae_species.CDS.344 or (Lachnospiraceae_species.CDS.1928 and Lachnospiraceae_species.CDS.612 and Lachnospiraceae_species.CDS.2133 and Lachnospiraceae_species.CDS.1079 and Lachnospiraceae_species.CDS.334 and Lachnospiraceae_species.CDS.1678 and Lachnospiraceae_species.CDS.1809 and Lachnospiraceae_species.CDS.1860 and Lachnospiraceae_species.CDS.123 and Lachnospiraceae_species.CDS.197 and Lachnospiraceae_species.CDS.1854 and Lachnospiraceae_species.CDS.2137 and Lachnospiraceae_species.CDS.613 and Lachnospiraceae_species.CDS.599 and Lachnospiraceae_species.CDS.1505 and Lachnospiraceae_species.CDS.2134 and Lachnospiraceae_species.CDS.827 and Lachnospiraceae_species.CDS.2138 and Lachnospiraceae_species.CDS.1339 and Lachnospiraceae_species.CDS.122)

7. GramPositiveBiomass auto biomass
   Protein biosynthesis + 0.0251172 Stearoylcardiolipin (B. subtilis) + 0.00719528 FMN + 0.176189 L-Phenylalanine + 0.113498 L-Methionine + 0.00719528 Sulfate + 0.0819482 L-Histidine + 0.00719528 BIOT + 0.34746 L-Leucine + 0.00719528 UDP-N-acetylglucosamine + 0.00719528 FAD + 0.00719528 GSH + 0.0424026 GTP + 0.00719528 Pyridoxal phosphate + 0.00309563 Stearoyllipoteichoic acid (n=24), linked, unsubstituted + 0.00719528 Fe2+ + 0.323695 L-Lysine + 0.00719528 Menaquinone 8 + 0.11104 L-Tyrosine + 41.2914 ATP + 0.00719528 K+ + 0.00309563 Bactoprenyl diphosphate + 0.00309563 glycerol teichoic acid (n=45), linked, D-ala substituted + 0.148326 L-Aspartate + 41.257 H+ + 0.00719528 Heme + 0.00309563 glycerol teichoic acid (n=45), linked, glucose substituted + 0.00309563 Peptidoglycan polymer (n subunits) + 0.056954 L-Cysteine + 0.409331 Glycine + 0.00719528 Mn2+ + 0.00309563 Stearoyllipoteichoic acid (n=24), linked, D-alanine substituted + 0.00719528 Riboflavin + 0.00719528 TPP + 0.0261242 CTP + 0.0084936 dGTP + 0.00719528 fe3 + 0.00719528 Zn2+ + 0.00719528 5-Methyltetrahydrofolate + 0.261005 L-Glutamate + 0.00719528 Tetrahydrofolate + 0.00719528 Putrescine + 0.00719528 Co2+ + 0.00719528 CoA + 0.0084936 dCTP + 0.00309563 Stearoyllipoteichoic acid (n=24), linked, N-acetyl-D-glucosamine + 0.00719528 Spermidine + 0.00719528 S-Adenosyl-L-methionine + 0.00719528 Ca2+ + 0.00719528 Calomide + 0.0183849 TTP + 0.00719528 Ubiquinone-8 + 0.0251172 Phosphatidylglycerol dioctadecanoyl + DNA replication + 0.161028 L-Proline + 0.00309563 glycerol teichoic acid (n=45), linked, unsubstituted + 0.0251172 phosphatidylethanolamine dioctadecanoyl + 0.307716 L-Valine + 0.00719528 NADP + 0.186842 L-Threonine + 0.00309563 Stearoyllipoteichoic acid (n=24), linked, glucose substituted + 0.00719528 10-Formyltetrahydrofolate + RNA transcription + 0.00719528 Cu2+ + 0.00719528 2-Demethylmenaquinone 8 + 0.00719528 NAD + 0.00309563 tcam + 0.0544956 L-Tryptophan + 0.00719528 Siroheme + 0.00719528 ACP + 0.0282247 UTP + 0.267561 L-Alanine + 0.0183849 dATP + 0.261005 L-Glutamine + 0.193398 L-Arginine + 0.00719528 Mg + 0.00719528 Cl- + 0.216753 L-Serine + 0.270429 L-Isoleucine + 0.148326 L-Asparagine -> 0.00719528 Cobinamide + 45.354 H2O + 41.2498 Phosphate + 0.0123825 Peptidoglycan polymer (n-1 subunits) + 0.00719528 Dimethylbenzimidazole + 0.00719528 apo-ACP + Biomass + 41.257 ADP + 0.184903 PPi  (cytosol)

8. Peptidoglycan subunit synthesis
   Undecaprenyl-diphospho-N-acetylmuramoyl--N-acetylglucosamine-L-ala-D-glu-meso-2-6-diaminopimeloyl-D-ala-D-ala + Peptidoglycan polymer (n-1 subunits) <-> Bactoprenyl diphosphate + Peptidoglycan polymer (n subunits)  (cytosol)
   Genes: Lachnospiraceae_species.CDS.233

9. Teichoic acid (glucose substituted) export, EC 3.6.3.40
   Prenol-45n teichoic acid-glucose substituted + Peptidoglycan polymer (n-1 subunits) -> Undecaprenylphosphate + H+ + glycerol teichoic acid (n=45), linked, glucose substituted  (cytosol)

10. Teichoic acid (unsubstituted) export, EC 3.6.3.40
   Prenol-45n teichoic acid + Peptidoglycan polymer (n-1 subunits) -> H+ + glycerol teichoic acid (n=45), linked, unsubstituted + Undecaprenylphosphate  (cytosol)

11. Teichoic acid (D-alanine substituted) export, EC 3.6.3.40
   Peptidoglycan polymer (n-1 subunits) + Prenol-45n teichoic acid-alanine substituted -> H+ + glycerol teichoic acid (n=45), linked, D-ala substituted + Undecaprenylphosphate  (cytosol)

12. isohexadecanoyl-phosphatidate cytidylyltransferase, EC 2.7.7.41
   CTP + 1,2-diisohexadecanoyl-sn-glycerol 3-phosphate -> PPi + H+ + CDP-1,2-diisohexadecanoylglycerol  (cytosol)
   Genes: Lachnospiraceae_species.CDS.340

13. isohexadecanoyl-CDPdiacylglycerol:sn-glycerol-3-phosphate 3-phosphatidyltransferase, EC 2.7.8.5
   Glycerol-3-phosphate + CDP-1,2-diisohexadecanoylglycerol <-> CMP + Diisohexadecanoylphosphatidylglycerophosphate  (cytosol)
   Genes: Lachnospiraceae_species.CDS.996

14. Gly-Phe aminopeptidase, EC 3.4.11.2
   H2O + Gly-Phe <-> Glycine + L-Phenylalanine  (cytosol)
   Genes: Lachnospiraceae_species.CDS.1968

15. aminopeptidase, EC 3.4.13.18
   H2O + L-alanylglycine <-> Glycine + L-Alanine  (cytosol)
   Genes: Lachnospiraceae_species.CDS.1968

16. Gly-Try aminopeptidase, EC 3.4.11.2
   H2O + Gly-Tyr <-> Glycine + L-Tyrosine  (cytosol)
   Genes: Lachnospiraceae_species.CDS.1968

17. aminopeptidase, EC 3.4.13.18
   H2O + Gly-Gln <-> Glycine + L-Glutamine  (cytosol)
   Genes: Lachnospiraceae_species.CDS.1968

18. Gly-Cys aminopeptidase, EC 3.4.11.2
   H2O + Gly-Cys <-> Glycine + L-Cysteine  (cytosol)
   Genes: Lachnospiraceae_species.CDS.1968

19. Gly-Leu aminopeptidase, EC 3.4.11.2
   H2O + Gly-Leu <-> Glycine + L-Leucine  (cytosol)
   Genes: Lachnospiraceae_species.CDS.1968

20. aminopeptidase, EC 3.4.13.18
   H2O + Gly-Met <-> Glycine + L-Methionine  (cytosol)
   Genes: Lachnospiraceae_species.CDS.1968

21. methionyl aminopeptidase
   H2O + gly-asn-L <-> Glycine + L-Asparagine  (cytosol)
   Genes: Lachnospiraceae_species.CDS.1968

22. methionyl aminopeptidase
   H2O + H+ + met-L-ala-L <-> L-Alanine + L-Methionine  (cytosol)
   Genes: Lachnospiraceae_species.CDS.1968

23. methionyl aminopeptidase
   H2O + ala-L-Thr-L <-> L-Alanine + L-Threonine  (cytosol)
   Genes: Lachnospiraceae_species.CDS.1968

24. aminopeptidase, EC 3.4.13.18
   H2O + Ala-Gln <-> L-Alanine + L-Glutamine  (cytosol)
   Genes: Lachnospiraceae_species.CDS.1968

25. methionyl aminopeptidase
   H2O + ala-L-glu-L <-> L-Glutamate + L-Alanine  (cytosol)
   Genes: Lachnospiraceae_species.CDS.1968

26. 10-Formyltetrahydrofolate:L-glutamate ligase (ADP-forming), EC 6.3.2.12, 6.3.2.17
   ATP + L-Glutamate + 10-Formyltetrahydrofolate -> ADP + Phosphate + H+ + 10-Formyl-THF-L-glutamate  (cytosol)
   Genes: Lachnospiraceae_species.CDS.1229

27. aminopeptidase, EC 3.4.13.18
   H2O + ala-L-asp-L <-> L-Alanine + L-Aspartate  (cytosol)
   Genes: Lachnospiraceae_species.CDS.1968

28. aminopeptidase, EC 3.4.13.18
   H2O + Ala-His <-> L-Alanine + L-Histidine  (cytosol)
   Genes: Lachnospiraceae_species.CDS.1968

29. 13-methyl-3-oxo-tetra-decanoyl-ACP:NADP+ oxidoreductase, EC 1.1.1.0
   NADPH + H+ + 13-methyl-3-oxo-tetra-decanoyl-ACP <-> NADP + 13-methyl-3-hydroxy-tetra-decanoyl-ACP  (cytosol)
   Genes: Lachnospiraceae_species.CDS.513

30. 13-methyl-3-hydroxy-tetra-decanoyl-ACP hydro-lyase, EC 4.2.1.0
   13-methyl-3-hydroxy-tetra-decanoyl-ACP <-> H2O + 13-methyl-trans-tetra-dec-2-enoyl-ACP  (cytosol)
   Genes: Lachnospiraceae_species.CDS.421 and Lachnospiraceae_species.CDS.715

31. 8-methyl-3-oxo-nonanoyl-ACP:NADP+ oxidoreductase, EC 1.1.1.0
   NADPH + H+ + 8-methyl-3-oxo-nonanoyl-ACP <-> NADP + 8-methyl-3-hydroxy-nonanoyl-ACP  (cytosol)
   Genes: Lachnospiraceae_species.CDS.513

32. NAD kinase (dTTP), EC 2.7.1.23
   NAD + TTP -> NADP + H+ + dTDP  (cytosol)
   Genes: Lachnospiraceae_species.CDS.2395

33. palmitoyl-lipoteichoic acid synthesis (n=24), linked, N-acetylglucosamine substituted, EC 2.7.8.-
   24 UDP-N-acetylglucosamine + Palmitoyllipoteichoic acid (n=24), linked, unsubstituted <-> 24 UDP + Palmitoyllipoteichoic acid (n=24), linked, N-acetyl-D-glucosamine  (cytosol)
   Genes: Lachnospiraceae_species.CDS.2020

34. methionyl aminopeptidase
   H2O + gly-pro-L -> Glycine + L-Proline  (cytosol)
   Genes: Lachnospiraceae_species.CDS.1968

35. isotetradecanoyl-phosphatidate cytidylyltransferase, EC 2.7.7.41
   CTP + 1,2-diisotetradecanoyl-sn-glycerol 3-phosphate -> PPi + H+ + CDP-1,2-diisotetradecanoylglycerol  (cytosol)
   Genes: Lachnospiraceae_species.CDS.340

36. isotetradecanoyl-CDPdiacylglycerol:sn-glycerol-3-phosphate 3-phosphatidyltransferase, EC 2.7.8.5
   Glycerol-3-phosphate + CDP-1,2-diisotetradecanoylglycerol <-> CMP + Diisotetradecanoylphosphatidylglycerophosphate  (cytosol)
   Genes: Lachnospiraceae_species.CDS.996

37. anteisopentadecanoyl-lipoteichoic acid synthesis (n=24), linked, N-acetylglucosamine substituted, EC 2.7.8.-
   24 UDP-N-acetylglucosamine + Anteisopentadecanoyllipoteichoic acid (n=24), linked, unsubstituted <-> 24 UDP + Anteisopentadecanoyllipoteichoic acid (n=24), linked, N-acetyl-D-glucosamine  (cytosol)
   Genes: Lachnospiraceae_species.CDS.2020

38. 4-methyl-3-oxo-pentanoyl-ACP:NADP+ oxidoreductase, EC 1.1.1.0
   NADPH + H+ + 4-methyl-3-oxo-pentanoyl-ACP <-> NADP + 4-methyl-3-hydroxy-pentanoyl-ACP  (cytosol)
   Genes: Lachnospiraceae_species.CDS.513

39. 10-methyl-3-oxo-undecanoyl-ACP:NADP+ oxidoreductase, EC 1.1.1.0
   NADPH + H+ + 10-methyl-3-oxo-undecanoyl-ACP <-> NADP + 10-methyl-3-hydroxy-undecanoyl-ACP  (cytosol)
   Genes: Lachnospiraceae_species.CDS.513

40. 5-methyl-3-oxo-hexanoyl-ACP:NADP+ oxidoreductase, EC 1.1.1.0
   NADPH + H+ + 5-methyl-3-oxo-hexanoyl-ACP <-> NADP + 5-methyl-3-hydroxy-hexanoyl-ACP  (cytosol)
   Genes: Lachnospiraceae_species.CDS.513

41. Acetyl-CoA:carbon-dioxide ligase (ADP-forming), EC 6.4.1.2
   Acetyl-CoA + Carboxybiotin-carboxyl-carrier protein -> Malonyl-CoA + Holo-[carboxylase]  (cytosol)
   Genes: Lachnospiraceae_species.CDS.713 and Lachnospiraceae_species.CDS.712

42. RNA transcription
   -> RNA transcription  (cytosol)
   Genes: Lachnospiraceae_species.CDS.1758 and Lachnospiraceae_species.CDS.1574 and Lachnospiraceae_species.CDS.1828 and Lachnospiraceae_species.CDS.1283 and Lachnospiraceae_species.CDS.1182 and Lachnospiraceae_species.CDS.1757 and Lachnospiraceae_species.CDS.2140 and Lachnospiraceae_species.CDS.1829 and Lachnospiraceae_species.CDS.1558 and Lachnospiraceae_species.CDS.1961

43. 7-methyl-3-oxo-octanoyl-ACP:NADP+ oxidoreductase, EC 1.1.1.0
   NADPH + H+ + 7-methyl-3-oxo-octanoyl-ACP <-> NADP + 7-methyl-3-hydroxy-octanoyl-ACP  (cytosol)
   Genes: Lachnospiraceae_species.CDS.513

44. 7-methyl-3-hydroxy-octanoyl-ACP hydro-lyase, EC 4.2.1.0
   7-methyl-3-hydroxy-octanoyl-ACP <-> H2O + 7-methyl-trans-oct-2-enoyl-ACP  (cytosol)
   Genes: Lachnospiraceae_species.CDS.421 and Lachnospiraceae_species.CDS.715

45. aminopeptidase, EC 3.4.13.18
   H2O + Ala-Leu -> L-Alanine + L-Leucine  (cytosol)
   Genes: Lachnospiraceae_species.CDS.1968

46. Protein biosynthesis
   -> Protein biosynthesis  (cytosol)
   Genes: Lachnospiraceae_species.CDS.1843 or (Lachnospiraceae_species.CDS.2422 and Lachnospiraceae_species.CDS.1960 and Lachnospiraceae_species.CDS.1641 and Lachnospiraceae_species.CDS.838 and Lachnospiraceae_species.CDS.132 and Lachnospiraceae_species.CDS.1844 and Lachnospiraceae_species.CDS.1951 and Lachnospiraceae_species.CDS.1971 and Lachnospiraceae_species.CDS.1963 and Lachnospiraceae_species.CDS.2046 and Lachnospiraceae_species.CDS.1983 and Lachnospiraceae_species.CDS.364 and Lachnospiraceae_species.CDS.1255 and Lachnospiraceae_species.CDS.1853 and Lachnospiraceae_species.CDS.951 and Lachnospiraceae_species.CDS.837 and Lachnospiraceae_species.CDS.1982 and Lachnospiraceae_species.CDS.1962 and Lachnospiraceae_species.CDS.1748 and Lachnospiraceae_species.CDS.1744 and Lachnospiraceae_species.CDS.1979 and Lachnospiraceae_species.CDS.1985 and Lachnospiraceae_species.CDS.835 and Lachnospiraceae_species.CDS.1189 and Lachnospiraceae_species.CDS.2139 and Lachnospiraceae_species.CDS.2157 and Lachnospiraceae_species.CDS.669 and Lachnospiraceae_species.CDS.1763 and Lachnospiraceae_species.CDS.1855 and Lachnospiraceae_species.CDS.199 and Lachnospiraceae_species.CDS.1980 and Lachnospiraceae_species.CDS.1987 and Lachnospiraceae_species.CDS.1975 and Lachnospiraceae_species.CDS.2162 and Lachnospiraceae_species.CDS.1988 and Lachnospiraceae_species.CDS.2251 and Lachnospiraceae_species.CDS.651 and Lachnospiraceae_species.CDS.1989 and Lachnospiraceae_species.CDS.2419 and Lachnospiraceae_species.CDS.363 and Lachnospiraceae_species.CDS.96 and Lachnospiraceae_species.CDS.1550 and Lachnospiraceae_species.CDS.335 and Lachnospiraceae_species.CDS.1324 and Lachnospiraceae_species.CDS.1981 and Lachnospiraceae_species.CDS.1965 and Lachnospiraceae_species.CDS.1972 and Lachnospiraceae_species.CDS.1755 and Lachnospiraceae_species.CDS.1984 and Lachnospiraceae_species.CDS.1849 and Lachnospiraceae_species.CDS.1974 and Lachnospiraceae_species.CDS.2418 and Lachnospiraceae_species.CDS.1991 and Lachnospiraceae_species.CDS.836 and Lachnospiraceae_species.CDS.696 and Lachnospiraceae_species.CDS.1986 and Lachnospiraceae_species.CDS.2071 and Lachnospiraceae_species.CDS.1990 and Lachnospiraceae_species.CDS.1977 and Lachnospiraceae_species.CDS.687 and Lachnospiraceae_species.CDS.323 and Lachnospiraceae_species.CDS.689 and Lachnospiraceae_species.CDS.1754 and Lachnospiraceae_species.CDS.1976 and Lachnospiraceae_species.CDS.1787 and Lachnospiraceae_species.CDS.1845 and Lachnospiraceae_species.CDS.1289 and Lachnospiraceae_species.CDS.1952 and Lachnospiraceae_species.CDS.1978 and Lachnospiraceae_species.CDS.2194 and Lachnospiraceae_species.CDS.1973 and Lachnospiraceae_species.CDS.1964 and Lachnospiraceae_species.CDS.964) or Lachnospiraceae_species.CDS.1577 or Lachnospiraceae_species.CDS.1653 or Lachnospiraceae_species.CDS.1846

47. 14-methyl-3-oxo-pentadecanoyl-ACP:NADP+ oxidoreductase, EC 1.1.1.0
   NADPH + H+ + 14-methyl-3-oxo-pentadecanoyl-ACP <-> NADP + 14-methyl-3-hydroxy-pentadecanoyl-ACP  (cytosol)
   Genes: Lachnospiraceae_species.CDS.513

48. dTDP-6-deoxy-L-mannose:NADP+ 4-oxidoreductase, EC 1.1.1.133
   NADP + GDP-L-rhamnose <-> NADPH + H+ + GDP-4-oxo-L-rhamnose  (cytosol)
   Genes: Lachnospiraceae_species.CDS.1771

49. 6-methyl-3-oxo-octanoyl-ACP:NADP+ oxidoreductase, EC 1.1.1.0
   NADPH + H+ + 6-methyl-3-oxo-octanoyl-ACP <-> NADP + 6-methyl-3-hydroxy-octanoyl-ACP  (cytosol)
   Genes: Lachnospiraceae_species.CDS.513

50. 6-methyl-3-hydroxy-octanoyl-ACP hydro-lyase, EC 4.2.1.0
   6-methyl-3-hydroxy-octanoyl-ACP <-> H2O + 6-methyl-trans-oct-2-enoyl-ACP  (cytosol)
   Genes: Lachnospiraceae_species.CDS.421 and Lachnospiraceae_species.CDS.715

51. anteisopentadecanoyl-phosphatidate cytidylyltransferase, EC 2.7.7.41
   CTP + 1,2-dianteisopentadecanoyl-sn-glycerol 3-phosphate -> PPi + H+ + CDP-1,2-dianteisopentadecanoylglycerol  (cytosol)
   Genes: Lachnospiraceae_species.CDS.340

52. anteisopentadecanoyl-CDPdiacylglycerol:sn-glycerol-3-phosphate 3-phosphatidyltransferase, EC 2.7.8.5
   Glycerol-3-phosphate + CDP-1,2-dianteisopentadecanoylglycerol <-> CMP + Dianteisopentadecanoylphosphatidylglycerophosphate  (cytosol)
   Genes: Lachnospiraceae_species.CDS.996

53. 12-methyl-3-oxo-tetra-decanoyl-ACP:NADP+ oxidoreductase, EC 1.1.1.0
   NADPH + H+ + 12-methyl-3-oxo-tetra-decanoyl-ACP <-> NADP + 12-methyl-3-hydroxy-tetra-decanoyl-ACP  (cytosol)
   Genes: Lachnospiraceae_species.CDS.513

54. 12-methyl-3-hydroxy-tetra-decanoyl-ACP hydro-lyase, EC 4.2.1.0
   12-methyl-3-hydroxy-tetra-decanoyl-ACP <-> H2O + 12-methyl-trans-tetra-dec-2-enoyl-ACP  (cytosol)
   Genes: Lachnospiraceae_species.CDS.421 and Lachnospiraceae_species.CDS.715

55. 14-methyl-3-oxo-hexa-decanoyl-ACP:NADP+ oxidoreductase, EC 1.1.1.0
   NADPH + H+ + 14-methyl-3-oxo-hexa-decanoyl-ACP <-> NADP + 14-methyl-3-hydroxy-hexa-decanoyl-ACP  (cytosol)
   Genes: Lachnospiraceae_species.CDS.513

56. NADH:hydrogen-peroxide oxidoreductase, EC 1.11.1.1
   NADH + H2O2 + H+ -> 2 H2O + NAD  (cytosol)
   Genes: Lachnospiraceae_species.CDS.2276

57. 11-methyl-3-oxo-dodecanoyl-ACP:NADP+ oxidoreductase, EC 1.1.1.0
   NADPH + H+ + 11-methyl-3-oxo-dodecanoyl-ACP <-> NADP + 11-methyl-3-hydroxy-dodecanoyl-ACP  (cytosol)
   Genes: Lachnospiraceae_species.CDS.513

58. 15-methyl-3-oxo-hexa-decanoyl-ACP:NADP+ oxidoreductase, EC 1.1.1.0
   NADPH + H+ + 15-methyl-3-oxo-hexa-decanoyl-ACP <-> NADP + 15-methyl-3-hydroxy-hexa-decanoyl-ACP  (cytosol)
   Genes: Lachnospiraceae_species.CDS.513

59. anteisoheptadecanoyl-phosphatidate cytidylyltransferase, EC 2.7.7.41
   CTP + 1,2-dianteisoheptadecanoyl-sn-glycerol 3-phosphate -> PPi + H+ + CDP-1,2-dianteisoheptadecanoylglycerol  (cytosol)
   Genes: Lachnospiraceae_species.CDS.340

60. anteisoheptadecanoyl-CDPdiacylglycerol:sn-glycerol-3-phosphate 3-phosphatidyltransferase, EC 2.7.8.5
   Glycerol-3-phosphate + CDP-1,2-dianteisoheptadecanoylglycerol <-> CMP + Dianteisoheptadecanoylphosphatidylglycerophosphate  (cytosol)
   Genes: Lachnospiraceae_species.CDS.996

61. 3-Oxooctodecanoyl-ACP:malonyl-[acyl-carrier-protein] C-acyltransferase (decarboxylating), EC 2.3.1.0
   hexadecanoyl-acp + Malonyl-acyl-carrierprotein- -> CO2 + ACP + 3-Oxooctodecanoyl-ACP  (cytosol)
   Genes: Lachnospiraceae_species.CDS.717

62. 3-Hydroxyoctodecanoyl-ACP:NADP+ oxidoreductase, EC 1.1.1.0
   NADPH + H+ + 3-Oxooctodecanoyl-ACP <-> NADP + 3-Hydroxyoctodecanoyl-ACP  (cytosol)
   Genes: Lachnospiraceae_species.CDS.718 or Lachnospiraceae_species.CDS.513

63. trans-Octodec-2-enoyl-ACP hydro-lyase, EC 4.2.1.0
   3-Hydroxyoctodecanoyl-ACP <-> H2O + trans-Octodec-2-enoyl-ACP  (cytosol)
   Genes: Lachnospiraceae_species.CDS.421 and Lachnospiraceae_species.CDS.715

64. isopentadecanoyl-lipoteichoic acid synthesis (n=24), linked, N-acetylglucosamine substituted, EC 2.7.8.-
   24 UDP-N-acetylglucosamine + Isopentadecanoyllipoteichoic acid (n=24), linked, unsubstituted <-> 24 UDP + Isopentadecanoyllipoteichoic acid (n=24), linked, N-acetyl-D-glucosamine  (cytosol)
   Genes: Lachnospiraceae_species.CDS.2020

65. rxn04132
   H2O + 5-Hydroxyisourate -> CO2 + H+ + (R)-Allantoin  (cytosol)

66. 9-methyl-3-oxo-decanoyl-ACP:NADP+ oxidoreductase, EC 1.1.1.0
   NADPH + H+ + 9-methyl-3-oxo-decanoyl-ACP <-> NADP + 9-methyl-3-hydroxy-decanoyl-ACP  (cytosol)
   Genes: Lachnospiraceae_species.CDS.513

67. 9-methyl-3-hydroxy-decanoyl-ACP hydro-lyase, EC 4.2.1.0
   9-methyl-3-hydroxy-decanoyl-ACP <-> H2O + 9-methyl-trans-dec-2-enoyl-ACP  (cytosol)
   Genes: Lachnospiraceae_species.CDS.421 and Lachnospiraceae_species.CDS.715

68. isopentadecanoyl-phosphatidate cytidylyltransferase, EC 2.7.7.41
   CTP + 1,2-diisopentadecanoyl-sn-glycerol 3-phosphate -> PPi + H+ + CDP-1,2-diisopentadecanoylglycerol  (cytosol)
   Genes: Lachnospiraceae_species.CDS.340

69. isopentadecanoyl-CDPdiacylglycerol:sn-glycerol-3-phosphate 3-phosphatidyltransferase, EC 2.7.8.5
   Glycerol-3-phosphate + CDP-1,2-diisopentadecanoylglycerol <-> CMP + Diisopentadecanoylphosphatidylglycerophosphate  (cytosol)
   Genes: Lachnospiraceae_species.CDS.996

70. isohexadecanoyl-lipoteichoic acid synthesis (n=24), linked, N-acetylglucosamine substituted, EC 2.7.8.-
   24 UDP-N-acetylglucosamine + Isohexadecanoyllipoteichoic acid (n=24), linked, unsubstituted <-> 24 UDP + Isohexadecanoyllipoteichoic acid (n=24), linked, N-acetyl-D-glucosamine  (cytosol)
   Genes: Lachnospiraceae_species.CDS.2020

71. 6-methyl-3-oxo-heptanoyl-ACP:NADP+ oxidoreductase, EC 1.1.1.0
   NADPH + H+ + 6-methyl-3-oxo-heptanoyl-ACP <-> NADP + 6-methyl-3-hydroxy-heptanoyl-ACP  (cytosol)
   Genes: Lachnospiraceae_species.CDS.513

72. rxn04133
   H2O + 5-Hydroxyisourate -> CO2 + H+ + Allantoin  (cytosol)

73. 8-methyl-3-oxo-decanoyl-ACP:NADP+ oxidoreductase, EC 1.1.1.0
   NADPH + H+ + 8-methyl-3-oxo-decanoyl-ACP <-> NADP + 8-methyl-3-hydroxy-decanoyl-ACP  (cytosol)
   Genes: Lachnospiraceae_species.CDS.513

74. 4-methyl-3-oxo-hexanoyl-ACP:NADP+ oxidoreductase, EC 1.1.1.0
   NADPH + H+ + 4-methyl-3-oxo-hexanoyl-ACP <-> NADP + 4-methyl-3-hydroxy-hexanoyl-ACP  (cytosol)
   Genes: Lachnospiraceae_species.CDS.513

75. myristoyl-lipoteichoic acid synthesis (n=24), linked, N-acetylglucosamine substituted, EC 2.7.8.-
   24 UDP-N-acetylglucosamine + Myristoyllipoteichoic acid (n=24), linked, unsubstituted <-> 24 UDP + Myristoyllipoteichoic acid (n=24), linked, N-acetyl-D-glucosamine  (cytosol)
   Genes: Lachnospiraceae_species.CDS.2020

76. Cystathionine L-homocysteine-lyase (deaminating), EC 4.4.1.8
   H2O + Cystathionine -> NH3 + Pyruvate + Homocysteine  (cytosol)
   Genes: Lachnospiraceae_species.CDS.1836

77. isoheptadecanoyl-phosphatidate cytidylyltransferase, EC 2.7.7.41
   CTP + 1,2-diisoheptadecanoyl-sn-glycerol 3-phosphate -> PPi + H+ + CDP-1,2-diisoheptadecanoylglycerol  (cytosol)
   Genes: Lachnospiraceae_species.CDS.340

78. isoheptadecanoyl-CDPdiacylglycerol:sn-glycerol-3-phosphate 3-phosphatidyltransferase, EC 2.7.8.5
   Glycerol-3-phosphate + CDP-1,2-diisoheptadecanoylglycerol <-> CMP + Diisoheptadecanoylphosphatidylglycerophosphate  (cytosol)
   Genes: Lachnospiraceae_species.CDS.996

79. 10-methyl-3-oxo-dodecanoyl-ACP:NADP+ oxidoreductase, EC 1.1.1.0
   NADPH + H+ + 10-methyl-3-oxo-dodecanoyl-ACP <-> NADP + 10-methyl-3-hydroxy-dodecanoyl-ACP  (cytosol)
   Genes: Lachnospiraceae_species.CDS.513

80. 12-methyl-3-oxo-tridecanoyl-ACP:NADP+ oxidoreductase, EC 1.1.1.0
   NADPH + H+ + 12-methyl-3-oxo-tridecanoyl-ACP <-> NADP + 12-methyl-3-hydroxy-tridecanoyl-ACP  (cytosol)
   Genes: Lachnospiraceae_species.CDS.513

81. isotetradecanoyl-lipoteichoic acid synthesis (n=24), linked, N-acetylglucosamine substituted, EC 2.7.8.-
   24 UDP-N-acetylglucosamine + Isotetradecanoyllipoteichoic acid (n=24), linked, unsubstituted <-> 24 UDP + Isotetradecanoyllipoteichoic acid (n=24), linked, N-acetyl-D-glucosamine  (cytosol)
   Genes: Lachnospiraceae_species.CDS.2020

82. (S)-2-Aceto-2-hydroxybutanoate pyruvate-lyase (carboxylating), EC 2.2.1.6
   2-Oxobutyrate + 2-Hydroxyethyl-ThPP <-> TPP + 2-Aceto-2-hydroxybutanoate  (cytosol)
   Genes: Lachnospiraceae_species.CDS.1447 and Lachnospiraceae_species.CDS.482 and Lachnospiraceae_species.CDS.1448 and Lachnospiraceae_species.CDS.481

83. 4-(phosphonooxy)threonine:NAD oxidoreductase, EC 1.1.1.262
   NAD + 4-(Phosphonooxy)-threonine -> NADH + CO2 + 3-Amino-2-oxopropyl phosphate  (cytosol)
   Genes: Lachnospiraceae_species.CDS.1114 and Lachnospiraceae_species.CDS.2513

84. RXN-13329
   NH3 + Glyoxalate -> H2O + Iminoglycine  (cytosol)

85. 2-octaprenylphenol hydroxylase
   O2 + 2 2-Octaprenylphenol -> 2 2-Octaprenyl-6-hydroxyphenol  (cytosol)

86. rxn12008, EC 2.5.1.-
   Isopentenyldiphosphate + all-trans-Heptaprenyl diphosphate -> H+ + PPi + Farnesylfarnesylgeraniol  (cytosol)

87. stearoyl-UDP-glucosyltransferase (monoglucosyl)
   UDP-glucose + 1,2-Diacyl-sn-glycerol dioctadecanoyl -> UDP + Monoglucosyl-1,2 distearoylglycerol  (cytosol)

88. stearoyl-UDP-glucosyltransferase (diglucosyl)
   UDP-glucose + Monoglucosyl-1,2 distearoylglycerol -> Diglucosyl-1,2 distearoylglycerol + UDP  (cytosol)

89. stearoyl-lipoteichoic acid synthesis (n=24), linked, unsubstituted, EC 2.7.8.12
   Diglucosyl-1,2 distearoylglycerol + 24 CDPglycerol -> Stearoyllipoteichoic acid (n=24), linked, unsubstituted + 24 CMP + 24 H+  (cytosol)

90. stearoyl-lipoteichoic acid synthesis (n=24), linked, N-acetylglucosamine substituted, EC 2.7.8.-
   24 UDP-N-acetylglucosamine + Stearoyllipoteichoic acid (n=24), linked, unsubstituted <-> 24 UDP + Stearoyllipoteichoic acid (n=24), linked, N-acetyl-D-glucosamine  (cytosol)
   Genes: Lachnospiraceae_species.CDS.2020

91. stearoyl-lipoteichoic acid synthesis (n=24), unlinked, D-alanine substituted
   24 ATP + Stearoyllipoteichoic acid (n=24), linked, unsubstituted + 24 D-Alanine -> Stearoyllipoteichoic acid (n=24), linked, D-alanine substituted + 24 PPi + 48 H+ + 24 AMP  (cytosol)

92. stearoyl-lipoteichoic acid synthesis (n=24), linked, glucose substituted, EC 2.4.1.52
   Stearoyllipoteichoic acid (n=24), linked, unsubstituted + 24 UDP-glucose -> Stearoyllipoteichoic acid (n=24), linked, glucose substituted + 24 UDP  (cytosol)

93. CDP-glycerol:poly(glycerophosphate) glycerophosphotransferase, EC 2.7.8.12
   45 CDPglycerol + N-Acetyl-beta-D-mannosaminyl-1,4-N-acetyl-D- glucosaminyldiphosphoundecaprenol -> 45 CMP + 45 H+ + Prenol-45n teichoic acid  (cytosol)

94. D-alanine-poly(phosphoribitol) ligase, EC 6.1.1.13
   45 ATP + Prenol-45n teichoic acid + 45 D-Alanine -> 45 PPi + 45 AMP + Prenol-45n teichoic acid-alanine substituted + 90 H+  (cytosol)

95. Poly(glycerol-phosphate) alpha-glucosyltransferase, EC 2.4.1.52
   Prenol-45n teichoic acid + 45 UDP-glucose -> Prenol-45n teichoic acid-glucose substituted + 45 UDP  (cytosol)

96. stearoyl-cardiolipin synthase
   2 Phosphatidylglycerol dioctadecanoyl -> Stearoylcardiolipin (B. subtilis) + Glycerol  (cytosol)

97. menaquinone biosynthesis protein-related, EC 4.1.3.-, 4.1.1.71, 2.5.1.64
   Isochorismate + 2-Oxoglutarate + H+ -> SHCHC + Pyruvate + CO2  (cytosol)

98. TECA4S
   30 UDP-glucose + 30 UDP-N-acetyl-D-galactosamine + H2O -> 30 UMP + 30 UDP + tcam + 30 H+  (cytosol)

Genes: Lachnospiraceae_species.CDS.1586, Lachnospiraceae_species.CDS.1585, Lachnospiraceae_species.CDS.1005, Lachnospiraceae_species.CDS.1191, Lachnospiraceae_species.CDS.1587, Lachnospiraceae_species.CDS.1584, Lachnospiraceae_species.CDS.381, Lachnospiraceae_species.CDS.373, Lachnospiraceae_species.CDS.1472, Lachnospiraceae_species.CDS.1183, Lachnospiraceae_species.CDS.344, Lachnospiraceae_species.CDS.1928, Lachnospiraceae_species.CDS.612, Lachnospiraceae_species.CDS.2133, Lachnospiraceae_species.CDS.1079, Lachnospiraceae_species.CDS.334, Lachnospiraceae_species.CDS.1678, Lachnospiraceae_species.CDS.1809, Lachnospiraceae_species.CDS.1860, Lachnospiraceae_species.CDS.123, Lachnospiraceae_species.CDS.197, Lachnospiraceae_species.CDS.1854, Lachnospiraceae_species.CDS.2137, Lachnospiraceae_species.CDS.613, Lachnospiraceae_species.CDS.599, Lachnospiraceae_species.CDS.1505, Lachnospiraceae_species.CDS.2134, Lachnospiraceae_species.CDS.827, Lachnospiraceae_species.CDS.2138, Lachnospiraceae_species.CDS.1339, Lachnospiraceae_species.CDS.122, Lachnospiraceae_species.CDS.1229, Lachnospiraceae_species.CDS.996, Lachnospiraceae_species.CDS.340, Lachnospiraceae_species.CDS.421, Lachnospiraceae_species.CDS.715, Lachnospiraceae_species.CDS.1968, Lachnospiraceae_species.CDS.513, Lachnospiraceae_species.CDS.825, Lachnospiraceae_species.CDS.2395, Lachnospiraceae_species.CDS.2020, Lachnospiraceae_species.CDS.718, Lachnospiraceae_species.CDS.713, Lachnospiraceae_species.CDS.712, Lachnospiraceae_species.CDS.1758, Lachnospiraceae_species.CDS.1574, Lachnospiraceae_species.CDS.1828, Lachnospiraceae_species.CDS.1283, Lachnospiraceae_species.CDS.1182, Lachnospiraceae_species.CDS.1757, Lachnospiraceae_species.CDS.2140, Lachnospiraceae_species.CDS.1829, Lachnospiraceae_species.CDS.1558, Lachnospiraceae_species.CDS.1961, Lachnospiraceae_species.CDS.1843, Lachnospiraceae_species.CDS.2422, Lachnospiraceae_species.CDS.1960, Lachnospiraceae_species.CDS.1641, Lachnospiraceae_species.CDS.838, Lachnospiraceae_species.CDS.132, Lachnospiraceae_species.CDS.1844, Lachnospiraceae_species.CDS.1951, Lachnospiraceae_species.CDS.1971, Lachnospiraceae_species.CDS.1963, Lachnospiraceae_species.CDS.2046, Lachnospiraceae_species.CDS.1983, Lachnospiraceae_species.CDS.364, Lachnospiraceae_species.CDS.1255, Lachnospiraceae_species.CDS.1853, Lachnospiraceae_species.CDS.951, Lachnospiraceae_species.CDS.837, Lachnospiraceae_species.CDS.1982, Lachnospiraceae_species.CDS.1962, Lachnospiraceae_species.CDS.1748, Lachnospiraceae_species.CDS.1744, Lachnospiraceae_species.CDS.1979, Lachnospiraceae_species.CDS.1985, Lachnospiraceae_species.CDS.835, Lachnospiraceae_species.CDS.1189, Lachnospiraceae_species.CDS.2139, Lachnospiraceae_species.CDS.2157, Lachnospiraceae_species.CDS.669, Lachnospiraceae_species.CDS.1763, Lachnospiraceae_species.CDS.1855, Lachnospiraceae_species.CDS.199, Lachnospiraceae_species.CDS.1980, Lachnospiraceae_species.CDS.1987, Lachnospiraceae_species.CDS.1975, Lachnospiraceae_species.CDS.2162, Lachnospiraceae_species.CDS.1988, Lachnospiraceae_species.CDS.2251, Lachnospiraceae_species.CDS.651, Lachnospiraceae_species.CDS.1989, Lachnospiraceae_species.CDS.2419, Lachnospiraceae_species.CDS.363, Lachnospiraceae_species.CDS.96, Lachnospiraceae_species.CDS.1550, Lachnospiraceae_species.CDS.335, Lachnospiraceae_species.CDS.1324, Lachnospiraceae_species.CDS.1981, Lachnospiraceae_species.CDS.1965, Lachnospiraceae_species.CDS.1972, Lachnospiraceae_species.CDS.1755, Lachnospiraceae_species.CDS.1984, Lachnospiraceae_species.CDS.1849, Lachnospiraceae_species.CDS.1974, Lachnospiraceae_species.CDS.2418, Lachnospiraceae_species.CDS.1991, Lachnospiraceae_species.CDS.836, Lachnospiraceae_species.CDS.696, Lachnospiraceae_species.CDS.1986, Lachnospiraceae_species.CDS.2071, Lachnospiraceae_species.CDS.1990, Lachnospiraceae_species.CDS.1977, Lachnospiraceae_species.CDS.687, Lachnospiraceae_species.CDS.323, Lachnospiraceae_species.CDS.689, Lachnospiraceae_species.CDS.1754, Lachnospiraceae_species.CDS.1976, Lachnospiraceae_species.CDS.1787, Lachnospiraceae_species.CDS.1845, Lachnospiraceae_species.CDS.1289, Lachnospiraceae_species.CDS.1952, Lachnospiraceae_species.CDS.1978, Lachnospiraceae_species.CDS.2194, Lachnospiraceae_species.CDS.1973, Lachnospiraceae_species.CDS.1964, Lachnospiraceae_species.CDS.964, Lachnospiraceae_species.CDS.1577, Lachnospiraceae_species.CDS.1653, Lachnospiraceae_species.CDS.1846, Lachnospiraceae_species.CDS.1771, Lachnospiraceae_species.CDS.2276, Lachnospiraceae_species.CDS.717, Lachnospiraceae_species.CDS.233, Lachnospiraceae_species.CDS.1836, Lachnospiraceae_species.CDS.1447, Lachnospiraceae_species.CDS.482, Lachnospiraceae_species.CDS.1448, Lachnospiraceae_species.CDS.481, Lachnospiraceae_species.CDS.1114, Lachnospiraceae_species.CDS.2513